Fructose and mannose metabolism in Limosilactobacillus reuteri
Subsystem of Lactobacillus reuteri strain ZLR003 (Tjmoutinho/Lactobacillus), a genome-scale metabolic model of Limosilactobacillus reuteri. It holds 7 reactions and 7 genes.
The model file names no subsystems; reactions are grouped by the subsystem or pathway that their identifiers have in BiGG, VMH, KEGG or MetaCyc, so a group may be only a fragment of its pathway.

1. D-Glucitol:NAD+ 2-oxidoreductase, EC 1.1.1.124, 1.1.1.138, 1.1.1.14
   NAD + Sorbitol <-> NADH + H+ + D-Fructose  (cytosol)
   Genes: 1598__SBML_DOToSBML_DOT__peg_._1321

2. ATP:D-fructose 1-phosphotransferase, EC 2.7.1.3
   ATP + D-Fructose <-> ADP + H+ + D-fructose-1-phosphate  (cytosol)
   Genes: 1598__SBML_DOToSBML_DOT__peg_._1584

3. ATP:D-fructose-1-phosphate 6-phosphotransferase, EC 2.7.1.56
   ATP + D-fructose-1-phosphate <-> ADP + H+ + D-fructose-1,6-bisphosphate  (cytosol)
   Genes: 1598__SBML_DOToSBML_DOT__peg_._1421

4. D-Fructose 1-phosphate D-glyceraldehyde-3-phosphate-lyase, EC 4.1.2.13
   D-fructose-1-phosphate <-> Glycerone-phosphate + D-Glyceraldehyde  (cytosol)
   Genes: 1598__SBML_DOToSBML_DOT__peg_._958

5. L-Rhamnulose-1-phosphate lactaldehyde-lyase, EC 4.1.2.19
   L-Rhamnulose 1-phosphate <-> Glycerone-phosphate + L-Lactaldehyde  (cytosol)
   Genes: 1598__SBML_DOToSBML_DOT__peg_._1521

6. ATP:D-glyceraldehyde 3-phosphotransferase, EC 2.7.1.28
   ATP + D-Glyceraldehyde <-> ADP + H+ + Glyceraldehyde3-phosphate  (cytosol)
   Genes: 1598__SBML_DOToSBML_DOT__peg_._503

7. D-Mannose 6-phosphate 1,6-phosphomutase, EC 5.4.2.8
   D-mannose-6-phosphate <-> D-Mannose1-phosphate  (cytosol)
   Genes: 1598__SBML_DOToSBML_DOT__peg_._795

Genes: 1598__SBML_DOToSBML_DOT__peg_._503, 1598__SBML_DOToSBML_DOT__peg_._1421, 1598__SBML_DOToSBML_DOT__peg_._1584, 1598__SBML_DOToSBML_DOT__peg_._958, 1598__SBML_DOToSBML_DOT__peg_._1321, 1598__SBML_DOToSBML_DOT__peg_._1521, 1598__SBML_DOToSBML_DOT__peg_._795